universe_draft (cdanielmachado/carveme): VITAMIN E METABOLISM
Organism: an organism or community that the file does not name
23 reactions.
The model file names no subsystems; reactions are grouped by the subsystem or pathway that their identifiers have in BiGG, VMH, KEGG or MetaCyc, so a group may be only a fragment of its pathway.

- Q10 c + Alpha-tocopheryl hydroquinone ⇌ Q10h2 c + Alpha-tocopheryl quinone in the cytosol. RE2327, no gene assigned.
- 8alpha-hydroxytocopherone ⇌ Alpha-tocopheryl quinone in the cytosol. RE2373, no gene assigned.
- H2O + 7,8-epoxy-8alpha-hydroperoxytocopherone ⇌ Hydrogen peroxide + 5,6-epoxy-alpha-tocopheryl quinone in the cytosol. RE2375, no gene assigned.
- H2O + 4alpha,5-epoxy-8alpha-hydroperoxytocopherone ⇌ Hydrogen peroxide + 2,3-epoxy-alpha-tocopheryl quinone in the cytosol. RE2377, no gene assigned.
- H+ + NADPH + O2 + Gamma-Tocopherol ⇌ H2O + NADP+ + 13'-hydroxy-gama-tocopherol in the cytosol. RE2382, no gene assigned.
- H+ + 2 NADPH + 2 O2 + 13'-hydroxy-gama-tocopherol ⇌ 3 H2O + 2 NADP+ + 13'-carboxy-gama-tocopherol in the cytosol. RE2398, no gene assigned.
- H+ + NADPH + O2 + Gamma-Tocopherol ⇌ H2O + NADP+ + 13'-hydroxy-gama-tocopherol in the endoplasmic reticulum. RE2382, no gene assigned.
- H+ + 2 NADPH + 2 O2 + 13'-hydroxy-gama-tocopherol ⇌ 3 H2O + 2 NADP+ + 13'-carboxy-gama-tocopherol in the endoplasmic reticulum. RE2398, no gene assigned.
- H+ + NADPH + O2 + Alpha-Tocopherol ⇌ H2O + NADP+ + 13'-hydroxy-alpha-tocopherol in the cytosol. RE2387 (EC 1.14.13.30), no gene assigned.
- H+ + 2 NADPH + 2 O2 + 13'-hydroxy-alpha-tocopherol ⇌ 3 H2O + 2 NADP+ + 13'-carboxy-alpha-tocopherol in the cytosol. RE2383, no gene assigned.
- H+ + NADPH + O2 + Alpha-Tocopherol ⇌ H2O + NADP+ + 13'-hydroxy-alpha-tocopherol in the endoplasmic reticulum. RE2387 (EC 1.14.13.30), no gene assigned.
- H+ + 2 NADPH + 2 O2 + 13'-hydroxy-alpha-tocopherol ⇌ 3 H2O + 2 NADP+ + 13'-carboxy-alpha-tocopherol in the endoplasmic reticulum. RE2383, no gene assigned.
- CO2 + Peroxynitrite ⇌ Nitrosoperoxycarbonate in the cytosol. RE2533, no gene assigned.
- Nitrite + Gama-tocopheroxyl radical ⇌ 5-nitro-gama-tocopherol in the cytosol. RE2705, no gene assigned.
- H+ + Gamma-Tocopherol + Peroxynitrite ⇌ H2O + 5-nitro-gama-tocopherol in the cytosol. RE2948, no gene assigned.
- H+ + 2 NADPH + 2 O2 + 13'-hydroxy-gama-tocotrienol ⇌ 3 H2O + 2 NADP+ + 13'-carboxy-gama-tocotrienol in the cytosol. RE3440, no gene assigned.
- H+ + 2 NADPH + 2 O2 + 13'-hydroxy-gama-tocotrienol ⇌ 3 H2O + 2 NADP+ + 13'-carboxy-gama-tocotrienol in the endoplasmic reticulum. RE3440, no gene assigned.
- H+ + NADPH + O2 + Avite2 c ⇌ H2O + NADP+ + 13'-hydroxy-alpha-tocotrienol in the cytosol. RE3464, no gene assigned.
- H+ + 2 NADPH + 2 O2 + 13'-hydroxy-alpha-tocotrienol ⇌ 3 H2O + 2 NADP+ + 13'-carboxy-alpha-tocotrienol in the cytosol. RE3370, no gene assigned.
- H+ + NADPH + O2 + Avite2 c ⇌ H2O + NADP+ + 13'-hydroxy-alpha-tocotrienol in the endoplasmic reticulum. RE3464, no gene assigned.
- H+ + 2 NADPH + 2 O2 + 13'-hydroxy-alpha-tocotrienol ⇌ 3 H2O + 2 NADP+ + 13'-carboxy-alpha-tocotrienol in the endoplasmic reticulum. RE3370, no gene assigned.
- H2O + Gama-tocopheroxyl radical ⇌ H+ + 8alpha-hydroxy-gama-tocopherone in the cytosol. RE3636, no gene assigned.
- 8alpha-hydroxy-gama-tocopherone ⇌ Gama-tocopheryl quinone in the cytosol. RE3295, no gene assigned.